Aminosugar metabolism in Clostridium botulinum NCTC 2916
Subsystem of AGORA2 Clostridium botulinum NCTC 2916, a genome-scale metabolic model of Clostridium botulinum NCTC 2916, version 2.01. It holds 15 reactions and 31 genes.

1. N-Acetylglucosamine-6-Phosphate Deacetylase, EC 3.5.1.25
   N-acetyl-D-glucosamine 6-phosphate(2-) + H2O -> Acetate + D-Glucosamine 6-phosphate  (cytosol)
   Genes: WP_003358140.1 or CBN_RS09045

2. Glucosamine-6-Phosphate Deaminase, EC 3.5.99.6
   D-Glucosamine 6-phosphate + H2O -> D-Fructose 6-phosphate + Ammonium  (cytosol)
   Genes: CBN_RS09040 or WP_003357727.1

3. Glutamine-Fructose-6-Phosphate Transaminase, EC 2.6.1.16
   D-Fructose 6-phosphate + L-glutamine -> D-Glucosamine 6-phosphate + L-glutamate  (cytosol)
   Genes: CBN_RS07275

4. UDPglucosamine 4-epimerase
   UDP-glucosamine <-> UDP-galactosamine  (cytosol)
   Genes: CBN_RS17030 or CBN_RS16920 or WP_003358317.1 or CBN_RS16620 or WP_003359248.1

5. Hexokinase (D-Glucosamine:ATP), EC 2.7.1.1, 2.7.1.8
   ATP + D-Glucosamine -> ADP + D-Glucosamine 6-phosphate + H+  (cytosol)
   Genes: CBN_RS14345 or CBN_RS05720

6. UDP-N-Acetylglucosamine Diphosphorylase, EC 2.7.7.23
   N-Acetyl-D-glucosamine 1-phosphate + H+ + UTP -> Diphosphate + UDP-N-acetyl-alpha-D-glucosamine(2-)  (cytosol)
   Genes: CBN_RS17665 and CBN_RS17665

7. UDP-N-acetylglucosamine 2-epimerase, EC 5.1.3.14
   UDP-N-acetyl-alpha-D-glucosamine(2-) <-> UDP-N-acetyl-D-mannosamine  (cytosol)
   Genes: WP_003359172.1 or CBN_RS16885 or CBN_RS00430 or WP_003357176.1 or WP_003357865.1

8. beta-1,4-N-acetylmannosaminyltransferase, EC 2.4.1.187
   UDP-N-acetyl-D-mannosamine + Undecaprenyl diphospho N-acetyl-glucosamine <-> N-Acetyl-beta-D-mannosaminyl-1,4-N-acetyl-D- glucosaminyldiphosphoundecaprenol + H+ + UDP  (cytosol)
   Genes: CBN_RS10705

9. UDP-N-acetyl-D-glucosamine 2-epimerase (Hydrolysis), EC 3.2.1.183, 5.1.3.14, 5.1.3.7
   H2O + UDP-N-acetyl-alpha-D-glucosamine(2-) <-> N-acetyl-D-mannosamine + H+ + UDP  (cytosol)
   Genes: WP_003357865.1 or WP_003357176.1 or CBN_RS00430 or CBN_RS16885 or WP_003359172.1

10. N-acetylneuraminate synthase, EC 2.5.1.56, 4.1.3.19
   N-acetyl-D-mannosamine + H2O + Phosphoenolpyruvate -> N-acetylneuraminate + phosphate  (cytosol)
   Genes: CBN_RS17025 or CBN_RS16895

11. CMP Sialic Acid Synthase, EC 2.7.7.43
   N-acetylneuraminate + CTP -> CMP-N-acetyl-beta-neuraminate(2-) + Diphosphate  (cytosol)
   Genes: CBN_RS17020 or CBN_RS16905

12. N-Acetyl-D-Mannosamine Kinase, EC 2.7.1.60
   N-acetyl-D-mannosamine + ATP -> N-acetyl-D-mannosamine 6-phosphate(2-) + ADP + H+  (cytosol)
   Genes: WP_003358959.1 or CBN_RS00905

13. UDP-N-Acetylglucosamine 4-Epimerase, EC 5.1.3.7
   UDP-N-acetyl-alpha-D-glucosamine(2-) <-> UDP-N-acetyl-D-galactosamine(2-)  (cytosol)
   Genes: CBN_RS16620 or WP_003359248.1 or WP_003358317.1 or CBN_RS16920 or CBN_RS17030

14. UDP-N-acetylglucosamine 1-carboxyvinyltransferase (EC 2.5.1.7)
   Phosphoenolpyruvate + UDP-N-acetyl-alpha-D-glucosamine(2-) <-> phosphate + UDP-N-acetyl-3-O-(1-carboxyvinyl)-D-glucosamine  (cytosol)
   Genes: CBN_RS00485 or WP_003356379.1 or WP_003359322.1 or CBN_RS17770

15. UDPgalactopyranose mutase, EC 5.4.99.9
   UDP-D-galactose(2-) -> UDP-D-galacto-1,4-furanose  (cytosol)
   Genes: CBN_RS17000 or WP_003359120.1

Genes: CBN_RS17025, CBN_RS16895, WP_003358140.1, CBN_RS09045, WP_003358959.1, CBN_RS00905, CBN_RS17020, CBN_RS16905, CBN_RS17030, CBN_RS16920, WP_003358317.1, CBN_RS16620, WP_003359248.1, CBN_RS09040, WP_003357727.1, CBN_RS07275, CBN_RS14345, CBN_RS05720, CBN_RS10705, WP_003359172.1, CBN_RS16885, CBN_RS00430, WP_003357176.1, WP_003357865.1, CBN_RS00485, WP_003356379.1, WP_003359322.1, CBN_RS17770, CBN_RS17665, CBN_RS17000, WP_003359120.1